Alanine, aspartate and glutamate metabolism - Pseudomonas paraeruginosa
KEGG pathway ppaa00250
Organism: Pseudomonas paraeruginosa (Prokaryotes > Bacteria > other Gammaproteobacteria > Pseudomonas)
Derived from the reference map by orthology, which does not show that the pathway is active here.
Only part of this genome's gene assignments is listed here.
Class: Metabolism > Amino acid metabolism

## Reactions
- 4-Aminobutanoate <=> Succinate semialdehyde. 4-Aminobutanoate + 2-Oxoglutarate <=> Succinate semialdehyde + L-Glutamate (R01648, EC 2.6.1.19). Catalysed by 5-aminovalerate/4-aminobutyrate aminotransferase: B7D75_01310.
- Succinate semialdehyde => Succinate. Succinate semialdehyde + NAD+ + H2O <=> Succinate + NADH + H+ (R00713, EC 1.2.1.16). Catalysed by succinate-semialdehyde dehydrogenase / glutarate-semialdehyde dehydrogenase: B7D75_01300, B7D75_22325.
- Succinate semialdehyde => Succinate. Succinate semialdehyde + NADP+ + H2O <=> Succinate + NADPH + H+ (R00714, EC 1.2.1.16, 1.2.1.79). Catalysed by succinate-semialdehyde dehydrogenase / glutarate-semialdehyde dehydrogenase: B7D75_01300, B7D75_22325.
- L-Glutamate <=> Ammonia + 2-Oxoglutarate. L-Glutamate + NADP+ + H2O <=> 2-Oxoglutarate + Ammonia + NADPH + H+ (R00248, EC 1.4.1.13). Catalysed by glutamate synthase (NADPH) small chain: B7D75_26130.
- L-Glutamine + 2-Oxoglutarate => L-Glutamate. 2 L-Glutamate + NADP+ <=> L-Glutamine + 2-Oxoglutarate + NADPH + H+ (R00114, EC 1.4.1.13). Catalysed by glutamate synthase (NADPH) small chain: B7D75_26130.
- L-Glutamate => L-Glutamine. ATP + L-Glutamate + Ammonia <=> ADP + Orthophosphate + L-Glutamine (R00253, EC 6.3.1.2). Catalysed by glutamine synthetase: B7D75_01450, B7D75_14770, B7D75_17060, B7D75_28705.
- L-Glutamine => Ammonia + L-Glutamate. L-Glutamine + H2O <=> L-Glutamate + Ammonia (R00256, EC 6.3.5.5). Catalysed by carbamoyl-phosphate synthase large subunit: carB (B7D75_24670); carbamoyl-phosphate synthase small subunit: B7D75_24680.
- L-Glutamine => Carbamoyl phosphate. 2 ATP + L-Glutamine + HCO3- + H2O <=> 2 ADP + Orthophosphate + L-Glutamate + Carbamoyl phosphate (R00575, EC 6.3.5.5). Catalysed by carbamoyl-phosphate synthase large subunit: carB; carbamoyl-phosphate synthase small subunit: B7D75_24680.
- L-Alanine <=> Pyruvate. L-Alanine + 2-Oxoglutarate <=> Pyruvate + L-Glutamate (R00258, EC 2.6.1.2). Catalysed by alanine-synthesizing transaminase: B7D75_10995.
- L-Aspartate <=> Oxaloacetate. L-Aspartate + 2-Oxoglutarate <=> Oxaloacetate + L-Glutamate (R00355, EC 2.6.1.1). Catalysed by aspartate aminotransferase: B7D75_20940.
- L-Aspartate => Oxaloacetate. L-Aspartate + H2O + Oxygen <=> Oxaloacetate + Ammonia + Hydrogen peroxide (R00357, EC 1.4.3.16). Catalysed by L-aspartate oxidase: B7D75_21470.
- L-Aspartate => Fumarate. L-Aspartate <=> Fumarate + Ammonia (R00490, EC 4.3.1.1). Catalysed by aspartate ammonia-lyase: aspA (B7D75_28165).
- L-Aspartate <=> L-Asparagine. ATP + L-Aspartate + L-Glutamine + H2O <=> AMP + Diphosphate + L-Asparagine + L-Glutamate (R00578, EC 6.3.5.4). Catalysed by asparagine synthase (glutamine-hydrolysing): B7D75_07740.
- L-Aspartate => N-Carbamoyl-L-aspartate. Carbamoyl phosphate + L-Aspartate <=> Orthophosphate + N-Carbamoyl-L-aspartate (R01397, EC 2.1.3.2). Catalysed by aspartate carbamoyltransferase catalytic subunit: pyrB (B7D75_02020).
- N-(L-Arginino)succinate => Fumarate. N-(L-Arginino)succinate <=> Fumarate + L-Arginine (R01086, EC 4.3.2.1). Catalysed by argininosuccinate lyase: argH (B7D75_27285).
